# Cardiolipin Biosynthesis CL(a-15:0/a-17:0/18:2(9Z,11Z)/25:0) (SMP0366630)

Organism: Homo sapiens
Category: Metabolite Pathway / Metabolic

## Description
Cardiolipin (CL) is an important component of the inner mitochondrial membrane where it constitutes about 20% of the total lipid composition. It is essential for the optimal function of numerous enzymes that are involved in mitochondrial energy metabolism (Wikipedia). Cardiolipin biosynthesis occurs mainly in the mitochondria, but there also exists an alternative synthesis route for CDP-diacylglycerol that takes place in the endoplasmic reticulum. This second route may supplement this pathway. All membrane-localized enzymes are coloured dark green in the image. First, dihydroxyacetone phosphate (or glycerone phosphate) from glycolysis is used by the cytosolic enzyme glycerol-3-phosphate dehydrogenase [NAD(+)] to synthesize sn-glycerol 3-phosphate. Second, the mitochondrial outer membrane enzyme glycerol-3-phosphate acyltransferase esterifies an acyl-group to the sn-1 position of sn-glycerol 3-phosphate to form 1-acyl-sn-glycerol 3-phosphate (lysophosphatidic acid or LPA). Third, the enzyme 1-acyl-sn-glycerol-3-phosphate acyltransferase converts LPA into phosphatidic acid (PA or 1,2-diacyl-sn-glycerol 3-phosphate) by esterifying an acyl-group to the sn-2 position of the glycerol backbone. PA is then transferred to the inner mitochondrial membrane to continue cardiolipin synthesis. Fourth, magnesium-dependent phosphatidate cytidylyltransferase catalyzes the conversion of PA into CDP-diacylglycerol. Fifth, CDP-diacylglycerol--glycerol-3-phosphate 3-phosphatidyltransferase synthesizes phosphatidylglycerophosphate (PGP). Sixth, phosphatidylglycerophosphatase and protein-tyrosine phosphatase dephosphorylates PGP to form phosphatidylglycerol (PG). Last, cardiolipin synthase catalyzes the synthesis of cardiolipin by transferring a phosphatidyl group from a second CDP-diacylglycerol to PG. It requires a divalent metal cation cofactor.

## Proteins
Glycerol-3-phosphate dehydrogenase [NAD(+)], cytoplasmic (GPD1, P21695); 1-Acyl-sn-glycerol-3-phosphate acyltransferase epsilon (AGPAT5, Q9NUQ2); Phosphatidate cytidylyltransferase 2 (CDS2, O95674); CDP-diacylglycerol--glycerol-3-phosphate 3-phosphatidyltransferase, mitochondrial (PGS1, Q32NB8); Phosphatidylglycerophosphatase and protein-tyrosine phosphatase 1 (PTPMT1, Q8WUK0); Cardiolipin synthase (CRLS1, Q9UJA2); Glycerol-3-phosphate acyltransferase

## Genes in the diagram
GPAM

## Metabolites
Anteisoheptadecanoyl-CoA; Anteisopentadecanoyl-CoA; CDP-DG(a-15:0/a-17:0); Coenzyme A; Cytidine monophosphate; Cytidine triphosphate; Dihydroxyacetone phosphate; Glycerol 3-phosphate; Hydrogen Ion; NAD; NADH; PG(16:0/16:0); Phosphate; Pyrophosphate; Water

## Reactions among these elements
1. Dihydroxyacetone phosphate + NADH => Glycerol 3-phosphate + NAD; enzyme: Glycerol-3-phosphate dehydrogenase [NAD(+)], cytoplasmic (GPD1)

## References
PMID 16678169, PMID 21173190, PMID 22409430, PMID 18238778, PMID 16460752, PMID 24549054, PMID 7772607, PMID 14702039, PMID 17974005